AGORA2 Escherichia coli O26 H11 str CVM10030: Ascorbate and aldarate metabolism
Organism: Escherichia coli O26 H11 str CVM10030
6 reactions and 4 genes.

- L-ascorbate-6-phosphate + H2O => 3-keto-L-gulonate-6-phosphate + H+ in the cytosol. L-ascorbate 6-phosphate lactonase (EC 3.1.1.-), encoded by BC46_RS19905. MetaNetX MNXR68413.
- D-Galactarate => 5-Dehydro-4-deoxy-D-glucarate + H2O in the cytosol. galactarate dehydratase (EC 4.2.1.42), encoded by BC46_RS26585. MetaNetX MNXR2498.
- 5-Dehydro-4-deoxy-D-glucarate => 2-Hydroxy-3-oxopropanoate + Pyruvate in the cytosol. 5-dehydro-4-deoxyglucarate aldolase (EC 4.1.2.20), encoded by BC46_RS26595. MetaNetX MNXR2674.
- 2-Hydroxy-3-oxopropanoate + Pyruvate <=> 2-Dehydro-3-deoxy-D-glucarate in the cytosol. 2-dehydro-3-deoxyglucarate aldolase (EC 4.1.2.20), encoded by BC46_RS26595. MetaNetX MNXR6097.
- D-glucarate(2-) => 5-Dehydro-4-deoxy-D-glucarate + H2O in the cytosol. glucarate dehydratase (EC 4.2.1.40), encoded by BC46_RS05830. MetaNetX MNXR2675.
- D-glucarate(2-) => 2-Dehydro-3-deoxy-D-glucarate + H2O in the cytosol. D-glucarate hydro-lyase (EC 4.2.1.40), encoded by BC46_RS05830. MetaNetX MNXR17798.